One subsystem of bin_207 (David-Lee86/min-com-choc), a genome-scale metabolic model of an organism or community that the file does not name: 6 reactions and 4 genes.

1. 3-oxo-stearoyl-[acyl-carrier protein] synthase
   a palmitoyl-[acp] + a malonyl-[acp] + H+ -> a 3-oxooctadecanoyl-[acp] + CO2 + a soluble [acyl-carrier protein]  (cytosol)

2. 3-oxo-stearoyl-[acyl-carrier protein] reductase
   a 3-oxooctadecanoyl-[acp] + NADPH + H+ -> a (3R)-3-hydroxyoctadecanoyl-[acp] + NADP+  (cytosol)
   Genes: (bin_207_contig12_35040_35828_+) or (bin_207_contig6_515103_515843_+) or (bin_207_contig11_4554_5300_-)

3. 3-hydroxystearoyl-[acyl-carrier protein] dehydratase
   a (3R)-3-hydroxyoctadecanoyl-[acp] -> a (2E)-octadec-2-enoyl-[acp] + H2O  (cytosol)
   Genes: bin_207_contig6_264867_265376_+

4. Enoyl-[acyl-carrier-protein] reductase [NADH]
   a (2E)-octadec-2-enoyl-[acp] + NADPH + H+ -> a stearoyl-[acp] + NADP+  (cytosol)

5. fatty-acyl-ACP hydrolase
   a stearoyl-[acp] + H2O -> stearate + a soluble [acyl-carrier protein] + H+  (cytosol)

6. fatty-acid--CoA ligase (octadecanoate)
   stearate + CoA + ATP -> stearoyl-CoA + AMP + diphosphate  (cytosol)

Subsystem: stearate biosynthesis IV